Catabolism of salicylate esters (SalAR Operon activation) (SMP0540733)

Organism: Bacteroides massiliensis
Category: Metabolite Pathway / Metabolic
Propagated by homology from SMP0290493

Description:
The salAR operon in Acinetobacter sp. strain ADP1 is a sophisticated regulatory unit that plays a crucial role in the catabolism of salicylate, a compound that can originate from sources such as ethyl salicylate. When the concentration of salicylate in the environment reaches a high level, it acts as an inducer for the regulatory protein SalR. Upon its activation, SalR binds to the promoter region of the salAR operon, initiating the transcription of its genes. This process primarily enhances the expression of salA, which encodes salicylate hydroxylase. This enzyme catalyzes the conversion of salicylate into catechol, an important metabolic intermediate. Once produced, catechol is further processed by the catBCIJFD operon, which is integral to the subsequent degradation pathway. This operon facilitates the transformation of catechol into 3-Oxoadipate , which is then broken down into succinate. Succinate is a pivotal component that enters the tricarboxylic acid (TCA) cycle, thereby contributing to the organism’s energy production. Through this metabolic route, Acinetobacter sp. strain ADP1 not only efficiently utilizes salicylate and its derivatives as carbon sources but also integrates the breakdown products into its broader energy-generating pathways. This seamless transition from salicylate to catechol and subsequently to succinate underscores the intricacy and efficiency of metabolic regulation in responses to environmental cues, illustrating the organism's ability to adapt to diverse substrates and optimize its energy yield.